Cardiolipin Biosynthesis CL(10:0/i-13:0/15:0/16:0) (SMP0603219)

Organism: Rattus norvegicus
Category: Metabolite Pathway / Metabolic
Propagated by homology from SMP0180655

Description
Cardiolipin (CL) is an important component of the inner mitochondrial membrane where it constitutes about 20% of the total lipid composition. It is essential for the optimal function of numerous enzymes that are involved in mitochondrial energy metabolism (Wikipedia). Cardiolipin biosynthesis occurs mainly in the mitochondria, but there also exists an alternative synthesis route for CDP-diacylglycerol that takes place in the endoplasmic reticulum. This second route may supplement this pathway. All membrane-localized enzymes are coloured dark green in the image. First, dihydroxyacetone phosphate (or glycerone phosphate) from glycolysis is used by the cytosolic enzyme glycerol-3-phosphate dehydrogenase [NAD(+)] to synthesize sn-glycerol 3-phosphate. Second, the mitochondrial outer membrane enzyme glycerol-3-phosphate acyltransferase esterifies an acyl-group to the sn-1 position of sn-glycerol 3-phosphate to form 1-acyl-sn-glycerol 3-phosphate (lysophosphatidic acid or LPA). Third, the enzyme 1-acyl-sn-glycerol-3-phosphate acyltransferase converts LPA into phosphatidic acid (PA or 1,2-diacyl-sn-glycerol 3-phosphate) by esterifying an acyl-group to the sn-2 position of the glycerol backbone. PA is then transferred to the inner mitochondrial membrane to continue cardiolipin synthesis. Fourth, magnesium-dependent phosphatidate cytidylyltransferase catalyzes the conversion of PA into CDP-diacylglycerol. Fifth, CDP-diacylglycerol--glycerol-3-phosphate 3-phosphatidyltransferase synthesizes phosphatidylglycerophosphate (PGP). Sixth, phosphatidylglycerophosphatase and protein-tyrosine phosphatase dephosphorylates PGP to form phosphatidylglycerol (PG). Last, cardiolipin synthase catalyzes the synthesis of cardiolipin by transferring a phosphatidyl group from a second CDP-diacylglycerol to PG. It requires a divalent metal cation cofactor.

References
PMID 15057822, PMID 22673903, PMID 15489334, PMID 15632090